model_red (coltonlloyd/OptAux): Pentose Phosphate Pathway
Organism: Escherichia coli str. K-12 substr. MG1655
12 reactions and 15 genes.

- D-Glucose 6-phosphate + NADP+ <=> 6-phospho-D-glucono-1,5-lactone + NADPH + H+ in the cytosol. Glucose 6-phosphate dehydrogenase (EC 1.1.1.363, 1.1.1.49), encoded by zwf [b1852].
- H2O + 6-phospho-D-glucono-1,5-lactone => 6-Phospho-D-gluconate + H+ in the cytosol. 6-phosphogluconolactonase (EC 3.1.1.31), encoded by pgl [b0767].
- 6-Phospho-D-gluconate => H2O + 2-Dehydro-3-deoxy-D-gluconate 6-phosphate in the cytosol. 6-phosphogluconate dehydratase (EC 4.2.1.12), encoded by edd [b1851].
- 2-Dehydro-3-deoxy-D-gluconate 6-phosphate => Pyruvate + Glyceraldehyde 3-phosphate in the cytosol. 2-dehydro-3-deoxy-phosphogluconate aldolase (EC 4.1.2.14, 4.1.2.55), encoded by eda [b1850].
- Glyceraldehyde 3-phosphate + Sedoheptulose 7-phosphate <=> D-Erythrose 4-phosphate + D-Fructose 6-phosphate in the cytosol. Transaldolase (EC 2.2.1.2), encoded by talA [b2464] or talB [b0008].
- Sedoheptulose 1,7-bisphosphate <=> D-Erythrose 4-phosphate + Dihydroxyacetone phosphate in the cytosol. Sedoheptulose 1,7-bisphosphate D-glyceraldehyde-3-phosphate-lyase (EC 4.1.2, 4.1.2.13), encoded by fbaA [b2925].
- D-Erythrose 4-phosphate + D-Xylulose 5-phosphate <=> Glyceraldehyde 3-phosphate + D-Fructose 6-phosphate in the cytosol. Transketolase (EC 2.2.1.1), encoded by tktA [b2935] or tktB [b2465].
- Alpha-D-Ribose 5-phosphate + D-Xylulose 5-phosphate <=> Glyceraldehyde 3-phosphate + Sedoheptulose 7-phosphate in the cytosol. Transketolase (EC 2.2.1.1), encoded by tktA [b2935] or tktB [b2465].
- ATP + Sedoheptulose 7-phosphate => ADP + Sedoheptulose 1,7-bisphosphate + H+ in the cytosol. Phosphofructokinase (s7p) (EC 2.7.1, 2.7.1.11), encoded by pfkA [b3916].
- 6-Phospho-D-gluconate + NADP+ => CO2 + NADPH + D-Ribulose 5-phosphate in the cytosol. Phosphogluconate dehydrogenase (EC 1.1.1.351, 1.1.1.44), encoded by gnd [b2029].
- D-Ribulose 5-phosphate <=> D-Xylulose 5-phosphate in the cytosol. Ribulose 5-phosphate 3-epimerase (EC 5.1.3.1), encoded by sgcE [b4301] or rpe [b3386].
- Alpha-D-Ribose 5-phosphate <=> D-Ribulose 5-phosphate in the cytosol. Ribose-5-phosphate isomerase (EC 5.3.1.6), encoded by rpiA [b2914] or rpiB [b4090].

Genes: eda, edd, fbaA, zwf, gnd, pfkA, pgl, sgcE, rpe, rpiA, rpiB, talA, talB, tktA, tktB